# Alanine, aspartate and glutamate metabolism - Escherichia coli O18:K1:H7 UTI89 (UPEC)
KEGG pathway eci00250
Organism: Escherichia coli O18:K1:H7 UTI89 (UPEC) (Prokaryotes > Bacteria > Enterobacteria > Escherichia)
Projected from a reference pathway through KEGG orthologs, so not all of it need apply to this organism.
Class: Metabolism > Amino acid metabolism

## GABA (gamma-Aminobutyrate) shunt (module M00027, complete in this genome)
1. L-Glutamate => 4-Aminobutanoate. L-Glutamate <=> 4-Aminobutanoate + CO2 (R00261, EC 4.1.1.15). Catalysed by glutamate decarboxylase: gadB (UTI89_C1707), gadA (UTI89_C4049).
2. 4-Aminobutanoate <=> Succinate semialdehyde. 4-Aminobutanoate + 2-Oxoglutarate <=> Succinate semialdehyde + L-Glutamate (R01648, EC 2.6.1.19). Catalysed by 4-aminobutyrate aminotransferase / (S)-3-amino-2-methylpropionate transaminase / 5-aminovalerate transaminase: gabT (UTI89_C3017).
3. Succinate semialdehyde => Succinate. Succinate semialdehyde + NAD+ + H2O <=> Succinate + NADH + H+ (R00713, EC 1.2.1.16, 1.2.1.24). Catalysed by succinate-semialdehyde dehydrogenase / glutarate-semialdehyde dehydrogenase: gabD (UTI89_C3016); succinate-semialdehyde dehydrogenase: yneI (UTI89_C1744). Alternatively: Succinate semialdehyde + NADP+ + H2O <=> Succinate + NADPH + H+ (R00714, EC 1.2.1.16, 1.2.1.79). Catalysed by succinate-semialdehyde dehydrogenase / glutarate-semialdehyde dehydrogenase: gabD; succinate-semialdehyde dehydrogenase: yneI.

## Further reactions
  L-Glutamate <=> Ammonia + 2-Oxoglutarate. L-Glutamate + NADP+ + H2O <=> 2-Oxoglutarate + Ammonia + NADPH + H+ (R00248, EC 1.4.1.13, 1.4.1.4). Catalysed by glutamate dehydrogenase (NADP+): gdhA (UTI89_C1957); glutamate synthase (NADPH) large chain: gltB (UTI89_C3649); glutamate synthase (NADPH) small chain: gltD (UTI89_C3650).
  L-Glutamine + 2-Oxoglutarate => L-Glutamate. 2 L-Glutamate + NADP+ <=> L-Glutamine + 2-Oxoglutarate + NADPH + H+ (R00114, EC 1.4.1.13). Catalysed by glutamate synthase (NADPH) large chain: gltB; glutamate synthase (NADPH) small chain: gltD.
  L-Glutamate => L-Glutamine. ATP + L-Glutamate + Ammonia <=> ADP + Orthophosphate + L-Glutamine (R00253, EC 6.3.1.2). Catalysed by glutamine synthetase: glnA (UTI89_C4459).
  L-Glutamine => Ammonia + L-Glutamate. L-Glutamine + H2O <=> L-Glutamate + Ammonia (R00256, EC 3.5.1.2, 6.3.5.5). Catalysed by glutaminase: ybaS (UTI89_C0516), yneH (UTI89_C1743); carbamoyl-phosphate synthase large subunit: carB (UTI89_C0037); carbamoyl-phosphate synthase small subunit: carA (UTI89_C0036).
  L-Glutamine => Carbamoyl phosphate. 2 ATP + L-Glutamine + HCO3- + H2O <=> 2 ADP + Orthophosphate + L-Glutamate + Carbamoyl phosphate (R00575, EC 6.3.5.5). Catalysed by carbamoyl-phosphate synthase large subunit: carB; carbamoyl-phosphate synthase small subunit: carA.
  2-Oxoglutaramate => 2-Oxoglutarate. 2-Oxoglutaramate + H2O <=> 2-Oxoglutarate + Ammonia (R00269, EC 3.5.1.3). Catalysed by omega-amidase: UTI89_C0259.
  L-Glutamine => D-Glucosamine 6-phosphate. L-Glutamine + D-Fructose 6-phosphate <=> L-Glutamate + D-Glucosamine 6-phosphate (R00768, EC 2.6.1.16). Catalysed by glutamine---fructose-6-phosphate transaminase (isomerizing): glmS (UTI89_C4281).
  L-Glutamine => 5-Phosphoribosylamine. 5-Phosphoribosylamine + Diphosphate + L-Glutamate <=> L-Glutamine + 5-Phospho-alpha-D-ribose 1-diphosphate + H2O (R01072, EC 2.4.2.14). Catalysed by amidophosphoribosyltransferase: purF (UTI89_C2596).
  (S)-1-Pyrroline-5-carboxylate <=> L-Glutamate. (S)-1-Pyrroline-5-carboxylate + NAD+ + 2 H2O <=> L-Glutamate + NADH + H+ (R00707, EC 1.2.1.88). Catalysed by RHH-type transcriptional regulator, proline utilization regulon repressor / proline dehydrogenase / delta 1-pyrroline-5-carboxylate dehydrogenase: putA (UTI89_C1077).
  (S)-1-Pyrroline-5-carboxylate <=> L-Glutamate. (S)-1-Pyrroline-5-carboxylate + NADP+ + 2 H2O <=> L-Glutamate + NADPH + H+ (R00708, EC 1.2.1.88). Catalysed by RHH-type transcriptional regulator, proline utilization regulon repressor / proline dehydrogenase / delta 1-pyrroline-5-carboxylate dehydrogenase: putA.
  L-Alanine <=> Pyruvate. L-Alanine + 2-Oxoglutarate <=> Pyruvate + L-Glutamate (R00258, EC 2.6.1.2). Catalysed by alanine-synthesizing transaminase: UTI89_C2572.
  2-Oxosuccinamate => Oxaloacetate. 2-Oxosuccinamate + H2O <=> Oxaloacetate + Ammonia (R00348, EC 3.5.1.3). Catalysed by omega-amidase: UTI89_C0259.
  L-Aspartate <=> Oxaloacetate. L-Aspartate + 2-Oxoglutarate <=> Oxaloacetate + L-Glutamate (R00355, EC 2.6.1.1). Catalysed by aspartate aminotransferase: aspC (UTI89_C1000).
  L-Aspartate => Oxaloacetate. L-Aspartate + H2O + Oxygen <=> Oxaloacetate + Ammonia + Hydrogen peroxide (R00357, EC 1.4.3.16). Catalysed by L-aspartate oxidase: nadB (UTI89_C2896).
  L-Aspartate => L-Asparagine. ATP + L-Aspartate + Ammonia <=> AMP + Diphosphate + L-Asparagine (R00483, EC 6.3.1.1). Catalysed by aspartate--ammonia ligase: asnA (UTI89_C4299).
  L-Asparagine => L-Aspartate. L-Asparagine + H2O <=> L-Aspartate + Ammonia (R00485, EC 3.5.1.1). Catalysed by L-asparaginase: ansA (UTI89_C1963), ansB (UTI89_C3346); L-asparaginase / beta-aspartyl-peptidase: ybiK (UTI89_C0831).
  L-Aspartate => Fumarate. L-Aspartate <=> Fumarate + Ammonia (R00490, EC 4.3.1.1). Catalysed by aspartate ammonia-lyase: aspA (UTI89_C4736).
  L-Aspartate <=> L-Asparagine. ATP + L-Aspartate + L-Glutamine + H2O <=> AMP + Diphosphate + L-Asparagine + L-Glutamate (R00578, EC 6.3.5.4). Catalysed by asparagine synthase (glutamine-hydrolysing): asnB (UTI89_C0668).
  L-Aspartate => N6-(1,2-Dicarboxyethyl)-AMP. GTP + IMP + L-Aspartate <=> GDP + Orthophosphate + N6-(1,2-Dicarboxyethyl)-AMP (R01135, EC 6.3.4.4). Catalysed by adenylosuccinate synthase: purA (UTI89_C4777).
  N6-(1,2-Dicarboxyethyl)-AMP => Fumarate. N6-(1,2-Dicarboxyethyl)-AMP <=> Fumarate + AMP (R01083, EC 4.3.2.2). Catalysed by adenylosuccinate lyase: purB (UTI89_C1260).
  L-Aspartate => N-Carbamoyl-L-aspartate. Carbamoyl phosphate + L-Aspartate <=> Orthophosphate + N-Carbamoyl-L-aspartate (R01397, EC 2.1.3.2). Catalysed by aspartate carbamoyltransferase catalytic subunit: pyrB (UTI89_C4851); aspartate carbamoyltransferase regulatory subunit: pyrI (UTI89_C4850).
  L-Aspartate => N-(L-Arginino)succinate. ATP + L-Citrulline + L-Aspartate <=> AMP + Diphosphate + N-(L-Arginino)succinate (R01954, EC 6.3.4.5). Catalysed by argininosuccinate synthase: argG (UTI89_C3604).
  N-(L-Arginino)succinate => Fumarate. N-(L-Arginino)succinate <=> Fumarate + L-Arginine (R01086, EC 4.3.2.1). Catalysed by argininosuccinate lyase: argH (UTI89_C4551).

## Compounds on the reference map, across all species
Ammonia; Pyruvate; L-Glutamate; 2-Oxoglutarate; Oxaloacetate; L-Alanine; Succinate; L-Aspartate; L-Glutamine; Fumarate; L-Asparagine; Citrate; Carbamoyl phosphate; Succinate semialdehyde; 4-Aminobutanoate; D-Glucosamine 6-phosphate; D-Aspartate; N-Carbamoyl-L-aspartate; 2-Oxoglutaramate; N-Acetyl-L-aspartate; 2-Oxosuccinamate; 5-Phosphoribosylamine; N-(L-Arginino)succinate; N6-(1,2-Dicarboxyethyl)-AMP; (S)-1-Pyrroline-5-carboxylate; N-Acetylaspartylglutamate; beta-Citryl-L-glutamate; N-Acetylaspartylglutamylglutamate

## Modules complete in this genome
  GABA (gamma-Aminobutyrate) shunt (M00027)

## Related pathways
  Glycolysis / Gluconeogenesis; Citrate cycle (TCA cycle); Arginine biosynthesis; Purine metabolism; Pyrimidine metabolism; Glycine, serine and threonine metabolism; Monobactam biosynthesis; Lysine biosynthesis; Arginine and proline metabolism; Histidine metabolism; beta-Alanine metabolism; Cyanoamino acid metabolism; D-Amino acid metabolism; Glutathione metabolism; Amino sugar and nucleotide sugar metabolism; Pyruvate metabolism; Glyoxylate and dicarboxylate metabolism; Butanoate metabolism; C5-Branched dibasic acid metabolism; Nicotinate and nicotinamide metabolism; Pantothenate and CoA biosynthesis; Porphyrin metabolism; Nitrogen metabolism
